Cardiolipin Biosynthesis CL(10:0/14:0/i-14:0/i-15:0) (SMP0177674)

Organism: Homo sapiens
Category: Metabolic

Description:
Cardiolipin (CL) is an important component of the inner mitochondrial membrane where it constitutes about 20% of the total lipid composition. It is essential for the optimal function of numerous enzymes that are involved in mitochondrial energy metabolism (Wikipedia). Cardiolipin biosynthesis occurs mainly in the mitochondria, but there also exists an alternative synthesis route for CDP-diacylglycerol that takes place in the endoplasmic reticulum. This second route may supplement this pathway. All membrane-localized enzymes are coloured dark green in the image. First, dihydroxyacetone phosphate (or glycerone phosphate) from glycolysis is used by the cytosolic enzyme glycerol-3-phosphate dehydrogenase [NAD(+)] to synthesize sn-glycerol 3-phosphate. Second, the mitochondrial outer membrane enzyme glycerol-3-phosphate acyltransferase esterifies an acyl-group to the sn-1 position of sn-glycerol 3-phosphate to form 1-acyl-sn-glycerol 3-phosphate (lysophosphatidic acid or LPA). Third, the enzyme 1-acyl-sn-glycerol-3-phosphate acyltransferase converts LPA into phosphatidic acid (PA or 1,2-diacyl-sn-glycerol 3-phosphate) by esterifying an acyl-group to the sn-2 position of the glycerol backbone. PA is then transferred to the inner mitochondrial membrane to continue cardiolipin synthesis. Fourth, magnesium-dependent phosphatidate cytidylyltransferase catalyzes the conversion of PA into CDP-diacylglycerol. Fifth, CDP-diacylglycerol--glycerol-3-phosphate 3-phosphatidyltransferase synthesizes phosphatidylglycerophosphate (PGP). Sixth, phosphatidylglycerophosphatase and protein-tyrosine phosphatase dephosphorylates PGP to form phosphatidylglycerol (PG). Last, cardiolipin synthase catalyzes the synthesis of cardiolipin by transferring a phosphatidyl group from a second CDP-diacylglycerol to PG. It requires a divalent metal cation cofactor.

Proteins:
Glycerol-3-phosphate dehydrogenase [NAD(+)], cytoplasmic (GPD1, P21695); 1-Acyl-sn-glycerol-3-phosphate acyltransferase epsilon (AGPAT5, Q9NUQ2); Phosphatidate cytidylyltransferase 2 (CDS2, O95674); CDP-diacylglycerol--glycerol-3-phosphate 3-phosphatidyltransferase, mitochondrial (PGS1, Q32NB8); Phosphatidylglycerophosphatase and protein-tyrosine phosphatase 1 (PTPMT1, Q8WUK0); Cardiolipin synthase (CRLS1, Q9UJA2); Glycerol-3-phosphate acyltransferase

Genes in the diagram:
GPAM

Metabolites:
CDP-DG(10:0/14:0); CDP-DG(i-14:0/i-15:0); Coenzyme A; Cytidine monophosphate; Cytidine triphosphate; Decanoyl-CoA; Dihydroxyacetone phosphate; Glycerol 3-phosphate; Hydrogen Ion; LysoPA(10:0/0:0); NAD; NADH; PA(10:0/14:0); PG(16:0/16:0); PGP(10:0/14:0); Phosphate; Pyrophosphate; Tetradecanoyl-CoA ; Water

Reactions among these elements:
1. Dihydroxyacetone phosphate + NADH => Glycerol 3-phosphate + NAD; catalyst: Glycerol-3-phosphate dehydrogenase [NAD(+)], cytoplasmic (GPD1)
2. Decanoyl-CoA + Glycerol 3-phosphate => Coenzyme A + LysoPA(10:0/0:0); catalyst: Glycerol-3-phosphate acyltransferase (GPAM), glycerol-3-phosphate acyltransferase
3. LysoPA(10:0/0:0) + Tetradecanoyl-CoA  => Coenzyme A + PA(10:0/14:0); catalyst: 1-Acyl-sn-glycerol-3-phosphate acyltransferase epsilon

References:
PMID 16678169, PMID 21173190, PMID 22409430, PMID 16460752, PMID 24549054, PMID 7772607, PMID 14702039, PMID 17974005